A KEGG organism pathway
Organism: Yersinia pseudotuberculosis 1 (Prokaryotes > Bacteria > Enterobacteria > Yersinia)
The steps and any description are KEGG's general ones. This genome's genes are matched to them by orthology.

## Genes
- mutS (BZ23_253): DNA mismatch repair protein MutS [K03555]
- mutL (BZ23_4068): DNA mismatch repair protein mutL [K03572]
- mutH (BZ23_2634): DNA mismatch repair endonuclease MutH [K03573]
- uvrD (BZ23_3821): DNA helicase II [K03657; EC 5.6.2.4]
- BZ23_1187: hypothetical protein [K01141; EC 3.1.11.1]
- xseA (BZ23_2420): exodeoxyribonuclease VII, large subunit [K03601; EC 3.1.11.6]
- xseB (BZ23_462): exodeoxyribonuclease VII, small subunit [K03602; EC 3.1.11.6]
- recJ (BZ23_2730): single-stranded-DNA-specific exonuclease RecJ [K07462; EC 3.1.-.-]
- ssb (BZ23_4020): single-stranded DNA-binding protein [K03111]
- dnaE (BZ23_2581): DNA polymerase III subunit alpha [K02337; EC 2.7.7.7]
- dnaN (BZ23_3576): DNA polymerase III, beta subunit [K02338; EC 2.7.7.7]
- dnaX (BZ23_511): DNA polymerase III, subunit gamma and tau [K02343; EC 2.7.7.7]
- holA (BZ23_629): DNA polymerase III, delta subunit [K02340; EC 2.7.7.7]
- holB (BZ23_2045): DNA polymerase III, delta' subunit [K02341; EC 2.7.7.7]
- dnaQ (BZ23_2551): DNA polymerase III, epsilon subunit [K02342; EC 2.7.7.7]
- BZ23_334: exonuclease family protein [K02342; EC 2.7.7.7]
- holE (BZ23_1286): DNA polymerase III subunit theta [K02345; EC 2.7.7.7]
- BZ23_8: DNA polymerase III chi subunit, HolC family protein [K02339; EC 2.7.7.7]
- holD (BZ23_48): DNA polymerase III subunit psi [K02344; EC 2.7.7.7]
- ligA (BZ23_2300): DNA ligase, NAD-dependent [K01972; EC 6.5.1.2]
- BZ23_3654: NAD-dependent DNA ligase adenylation domain protein [K01972; EC 6.5.1.2]
- dam (BZ23_1410): DNA adenine methylase family protein [K06223; EC 2.1.1.72]
- dam (BZ23_335): DNA adenine methylase family protein [K06223; EC 2.1.1.72]
- dam (BZ23_3367): DNA adenine methylase family protein [K06223; EC 2.1.1.72]

The pathway described above: Mismatch repair - Yersinia pseudotuberculosis 1
KEGG pathway ypc03430
Class: Genetic Information Processing > Replication and repair

DNA mismatch repair (MMR) is a highly conserved biological pathway that plays a key role in maintaining genomic stability. MMR corrects DNA mismatches generated during DNA replication, thereby preventing mutations from becoming permanent in dividing cells. MMR also suppresses homologous recombination and was recently shown to play a role in DNA damage signaling. Defects in MMR are associated with genome-wide instability, predisposition to certain types of cancer including HNPCC, resistance to certain chemotherapeutic agents, and abnormalities in meiosis and sterility in mammalian systems. The Escherichia coli MMR pathway has been extensively studied and is well characterized. In E. coli, the mismatch-activated MutS-MutL-ATP complex licenses MutH to incise the nearest unmethylated GATC sequence. UvrD and an exonuclease generate a gap. This gap is filled by pol III and DNA ligase. The GATC sites are then methylated by Dam. Several human MMR proteins have been identified based on their homology to E. coli MMR proteins. These include human homologs of MutS and MutL. Although E. coli MutS and MutL proteins are homodimers, human MutS and MutL homologs are heterodimers. The role of hemimethylated dGATC sites as a signal for strand discrimination is not conserved from E. coli to human. Human MMR is presumed to be nick-directed in vivo, and is thought to discriminate daughter and template strands using a strand-specific nick.
